urea cycle in an organism or community that the file does not name
Subsystem of GCA_000742135.1 (dienerlab/2026_strain_course), a genome-scale metabolic model of an organism or community that the file does not name. It holds 5 reactions and 5 genes.

- H2O + CO2 + NH3 + 2 ATP → Phosphate + 3 H+ + 2 ADP + Carbamoylphosphate in the cytosol. Carbon-dioxide:ammonia ligase (ADP-forming,carbamate-phosphorylating) (EC 6.3.4.16), encoded by KN046818_1_498. KEGG R00149; MetaNetX MNXR96884.
- Carbamoylphosphate + Ornithine → Phosphate + H+ + Citrulline in the cytosol. Carbamoyl-phosphate:L-ornithine carbamoyltransferase (EC 2.1.3.3), encoded by KN046818_1_95. KEGG R01398; MetaNetX MNXR102137.
- ATP + L-Aspartate + Citrulline → PPi + 2 H+ + AMP + L-Argininosuccinate in the cytosol. L-Citrulline:L-aspartate ligase (AMP-forming) (EC 6.3.4.5), encoded by KN046818_1_2977. MetaNetX MNXR95949.
- L-Argininosuccinate ⇌ Fumarate + L-Arginine in the cytosol. 2-(Nomega-L-arginino)succinate arginine-lyase (fumarate-forming) (EC 4.3.2.1), encoded by KN046818_1_4741. MetaNetX MNXR95948.
- NH3 + 2 ATP + H2CO3 → Phosphate + 2 H+ + 2 ADP + Carbamoylphosphate in the cytosol. rxn07456 (EC 6.3.5.5), encoded by KN046818_1_497 and KN046818_1_498. KEGG R07641; MetaNetX MNXR96486.